Pyruvate metabolism in Streptococcus pyogenes serotype M12 (strain MGAS9429)
Subsystem of Path2Models BMID000000140407, a genome-scale metabolic model of Streptococcus pyogenes serotype M12 (strain MGAS9429). It holds 33 reactions and 48 genes.
The model assigns no subsystems; reactions are grouped by the KEGG pathway of their KEGG reaction, so a group may be only a fragment of its pathway. Arrows are two-way because the pipeline did not curate directions.

1. Acetyl-CoA:acetyl-CoA C-acetyltransferase (MNXR341_i), EC 2.3.1.16, 2.3.1.9
   CoA + acetoacetyl-CoA(4-) <-> 2 acetyl-CoA(4-)  (intracellular)
   Genes: MGAS9429_Spy0121 or MGAS9429_Spy0431 or MGAS9429_Spy1339

2. acetyl-CoA:enzyme N6-(dihydrolipoyl)lysine S-acetyltransferase (MNXR15075_i), EC 2.3.1.12
   dihydrolipoylprotein + acetyl-CoA(4-) <-> CoA + [Dihydrolipoyllysine-residue acetyltransferase] S-acetyldihydrolipoyllysine  (intracellular)
   Genes: MGAS9429_Spy0867 or MGAS9429_Spy0865 or MGAS9429_Spy0866 or MGAS9429_Spy0869

3. R03270 (MNXR59470_i), EC 1.2.4.1
   H(+) + [Dihydrolipoyllysine-residue acetyltransferase] S-acetyldihydrolipoyllysine + Thiamine diphosphate <-> 2-Hydroxyethyl-ThPP + Enzyme N6-(lipoyl)lysine  (intracellular)
   Genes: MGAS9429_Spy0865 or MGAS9429_Spy0866 or MGAS9429_Spy0867 or MGAS9429_Spy0869

4. pyruvate:thiamin diphosphate acetaldehydetransferase (decarboxylating) (MNXR59103_i), EC 1.2.4.1, 2.2.1.6, 4.1.1.1
   H(+) + H(+) + pyruvate + Thiamine diphosphate <-> CO(2) + 2-Hydroxyethyl-ThPP  (intracellular)
   Genes: MGAS9429_Spy0865 or MGAS9429_Spy0866 or MGAS9429_Spy0867 or MGAS9429_Spy0869 or MetaCyc_GHLY_925_MONOMER or MetaCyc_GHLY_926_MONOMER

5. phosphate:oxaloacetate carboxy-lyase (adding phosphate;phosphoenolpyruvate-forming) (MNXR4381_i), EC 4.1.1.31
   H(+) + oxaloacetate + phosphate <-> CO(2) + H2O + phosphoenolpyruvate  (intracellular)
   Genes: MGAS9429_Spy0495

6. oxaloacetate carboxy-lyase (pyruvate-forming) (MNXR3932_i), EC 1.1.1.38, 1.1.1.40, 4.1.1.-, 4.1.1.3
   H(+) + oxaloacetate <-> CO(2) + pyruvate  (intracellular)
   Genes: MGAS9429_Spy1011 or MetaCyc_GHLY_1070_MONOMER

7. (S)-malate:NAD+ oxidoreductase (decarboxylating) (MNXR3470_i), EC 1.1.1.38, 1.1.1.39, 1.1.1.40, 4.1.1.3
   NAD(+) + (S)-malate <-> NADH(2-) + CO(2) + pyruvate  (intracellular)
   Genes: MGAS9429_Spy0952 or MetaCyc_GHLY_1011_MONOMER

8. (S)-Malate:NADP+ oxidoreductase(oxaloacetate-decarboxylating) (MNXR3471_i), EC 1.1.1.38, 1.1.1.39, 1.1.1.40, 4.1.1.3
   CO(2) + pyruvate + NADPH <-> NADP(+) + (S)-malate  (intracellular)
   Genes: MGAS9429_Spy0952

9. (S)-Lactate:oxaloacetate oxidoreductase (MNXR6946_i), EC 1.1.99.7
   pyruvate + (S)-malate <-> (S)-lactate + oxaloacetate  (intracellular)
   Genes: MGAS9429_Spy0991

10. (S)-Lactate:NAD+ oxidoreductase (MNXR3215_i), EC 1.1.1.27
   H(+) + NADH(2-) + pyruvate <-> (S)-lactate + NAD(+)  (intracellular)
   Genes: MGAS9429_Spy0991 or MetaCyc_GHLY_1050_MONOMER

11. (S)-Lactate:ferricytochrome-c 2-oxidoreductase (MNXR3190_i), EC 1.1.2.3
   2 H(+) + pyruvate + 2 ferrocytochrome c <-> (S)-lactate + 2 ferricytochrome c  (intracellular)
   Genes: MGAS9429_Spy0991

12. enzyme N6-(dihydrolipoyl)lysine:NAD+ oxidoreductase (MNXR60456_i), EC 1.8.1.4
   H(+) + NADH(2-) + Enzyme N6-(lipoyl)lysine <-> dihydrolipoylprotein + NAD(+)  (intracellular)
   Genes: MGAS9429_Spy0869 or MGAS9429_Spy0865 or MGAS9429_Spy0866 or MGAS9429_Spy0867

13. acetaldehyde:NAD+ oxidoreductase (CoA-acetylating) (MNXR353_i), EC 1.2.1.10
   H(+) + NADH(2-) + acetyl-CoA(4-) <-> CoA + acetaldehyde + NAD(+)  (intracellular)
   Genes: MGAS9429_Spy0040 or MetaCyc_GHLY_74_MONOMER

14. (R)-Lactate:NAD+ oxidoreductase (MNXR3212_i), EC 1.1.1.28
   H(+) + NADH(2-) + pyruvate <-> (R)-lactate + NAD(+)  (intracellular)
   Genes: MGAS9429_Spy1007 or MetaCyc_GHLY_1066_MONOMER

15. (R)-S-Lactoylglutathione hydrolase (MNXR2772_i), EC 3.1.2.6
   H(+) + (R)-lactate + glutathione <-> (R)-S-lactoylglutathionate(1-) + H2O  (intracellular)
   Genes: MGAS9429_Spy0524 or MetaCyc_GHLY_580_MONOMER

16. (R)-S-Lactoylglutathione methylglyoxal-lyase (isomerizing) (MNXR3231_i), EC 4.4.1.5
   methylglyoxal + glutathione <-> (R)-S-lactoylglutathionate(1-)  (intracellular)
   Genes: MGAS9429_Spy0420 or MetaCyc_GHLY_476_MONOMER

17. (S)-malate:NAD+ oxidoreductase (MNXR3464_i), EC 1.1.1.299, 1.1.1.37, 1.1.1.38
   H(+) + NADH(2-) + oxaloacetate <-> NAD(+) + (S)-malate  (intracellular)
   Genes: MetaCyc_GHLY_1050_MONOMER

18. (S)-malate hydro-lyase (fumarate-forming) (MNXR2338_i), EC 4.2.1.2
   H2O + fumarate(2-) <-> (S)-malate  (intracellular)
   Genes: MetaCyc_GHLY_68_MONOMER

19. ATP:oxaloacetate carboxy-lyase (transphosphorylating;phosphoenolpyruvate-forming) (MNXR4383_i), EC 4.1.1.49
   CO(2) + ADP + phosphoenolpyruvate <-> ATP + oxaloacetate  (intracellular)
   Genes: MGAS9429_Spy0495

20. GTP:oxaloacetate carboxy-lyase (adding GTP;phosphoenolpyruvate-forming) (MNXR55831_i), EC 4.1.1.32
   H(+) + oxaloacetate + GTP <-> CO(2) + GDP(2-) + phosphoenolpyruvate  (intracellular)
   Genes: MGAS9429_Spy0495

21. pyruvate:ferredoxin 2-oxidoreductase (CoA-acetylating) (MNXR56605_i), EC 1.2.7.-, 1.2.7.1
   H(+) + CO(2) + reduced ferredoxin + acetyl-CoA(4-) <-> CoA + oxidized ferredoxin + pyruvate  (intracellular)
   Genes: MGAS9429_Spy0865 or MGAS9429_Spy0866 or MGAS9429_Spy0867 or MGAS9429_Spy0869 or MGAS9429_Spy1574 or MGAS9429_Spy1752 or MGAS9429_Spy1753

22. ATP:pyruvate 2-O-phosphotransferase (MNXR4545_i), EC 2.7.1.40
   pyruvate + ATP <-> H(+) + ADP + phosphoenolpyruvate  (intracellular)
   Genes: MGAS9429_Spy1092 or MGAS9429_Spy0725 or MGAS9429_Spy0889 or MGAS9429_Spy0890 or MetaCyc_GHLY_1151_MONOMER

23. ATP:pyruvate,phosphate phosphotransferase (MNXR4389_i), EC 2.7.9.1
   pyruvate + ATP + phosphate <-> H(+) + diphosphate(3-) + AMP + phosphoenolpyruvate  (intracellular)
   Genes: MGAS9429_Spy1511 or MetaCyc_GHLY_1583_MONOMER

24. NTP:pyruvate O2-phosphotransferase (MNXR15015_i), EC 2.7.1.40
   pyruvate + ribonucleoside triphosphate <-> ribonucleoside diphosphate + phosphoenolpyruvate  (intracellular)
   Genes: MGAS9429_Spy1092

25. ITP:oxaloacetate carboxy-lyase (adding ITP; phosphoenolpyruvate-forming) (MNXR57656_i), EC 4.1.1.32, 4.1.1.49
   H(+) + CO(2) + phosphoenolpyruvate + IDP <-> ITP(3-) + oxaloacetate  (intracellular)
   Genes: MGAS9429_Spy0495

26. Pyruvate:carbon-dioxide ligase (ADP-forming) (MNXR4112_i), EC 6.4.1.1
   pyruvate + ATP + bicarbonate <-> H(+) + oxaloacetate + ADP + phosphate  (intracellular)
   Genes: MGAS9429_Spy1011

27. ATP:pyruvate,water phosphotransferase (MNXR4414_i), EC 2.7.9.2
   H2O + pyruvate + ATP <-> 2 H(+) + AMP + phosphoenolpyruvate + phosphate  (intracellular)
   Genes: MGAS9429_Spy1092

28. diphosphate:acetate phosphotransferase (MNXR8294_i), EC 2.7.2.12
   acetyl phosphate(2-) + phosphate <-> diphosphate(3-) + acetate  (intracellular)
   Genes: MGAS9429_Spy0095

29. ATP:acetate phosphotransferase (MNXR390_i), EC 2.7.2.1, 2.7.2.15
   acetyl phosphate(2-) + ADP <-> acetate + ATP  (intracellular)
   Genes: MGAS9429_Spy0095 or MetaCyc_GHLY_1354_MONOMER or MetaCyc_GHLY_145_MONOMER

30. Acetyl phosphate phosphohydrolase (MNXR461_i), EC 3.6.1.7
   H2O + acetyl phosphate(2-) <-> H(+) + acetate + phosphate  (intracellular)
   Genes: MGAS9429_Spy0296

31. Acetyl-CoA:formate C-acetyltransferase (MNXR4175_i), EC 1.97.1.4, 2.3.1.54
   CoA + pyruvate <-> acetyl-CoA(4-) + formate  (intracellular)
   Genes: MGAS9429_Spy1574 or MGAS9429_Spy1752 or MGAS9429_Spy1753 or MGAS9429_Spy0865 or MGAS9429_Spy0866 or MGAS9429_Spy0867 or MGAS9429_Spy0869 or MetaCyc_GHLY_1646_MONOMER or MetaCyc_GHLY_1832_MONOMER or MetaCyc_GHLY_1833_MONOMER

32. acetyl-CoA:phosphate acetyltransferase (MNXR4502_i), EC 2.3.1.8
   CoA + acetyl phosphate(2-) <-> acetyl-CoA(4-) + phosphate  (intracellular)
   Genes: MGAS9429_Spy0969 or MetaCyc_GHLY_1028_MONOMER

33. Acetyl-CoA:carbon-dioxide ligase (ADP-forming) (MNXR358_i), EC 6.4.1.2
   H(+) + malonyl-CoA(5-) + ADP + phosphate <-> acetyl-CoA(4-) + ATP + bicarbonate  (intracellular)
   Genes: MGAS9429_Spy1486 or MGAS9429_Spy1487 or MGAS9429_Spy1488 or MGAS9429_Spy1490